One subsystem of AC (cumbof/muODE), a genome-scale metabolic model of an organism or community that the file does not name: 3 reactions and 1 gene.

1. beta-alanine:2-oxoglutarate aminotransferase, EC 2.6.1.19
   2-Oxoglutarate + beta-Alanine <=> L-Glutamate + 3-Oxopropanoate  (cytosol)

2. 4-Aminobutanoate:2-oxoglutarate aminotransferase, EC 2.6.1.19
   2-Oxoglutarate + GABA <=> L-Glutamate + 4-Oxobutanoate  (cytosol)

3. Succinate-semialdehyde:NADP+ oxidoreductase, EC 1.2.1.79
   H2O + NADP + 4-Oxobutanoate => 2 H+ + NADPH + Succinate  (cytosol)
   Genes: CP102254_1_1809

Subsystem: 4-aminobutanoate degradation II